Model Exported from COBRA Toolbox (emilpaulitz/PCM): MetaCyc:thiamine diphosphate biosynthesis IV (eukaryotes)
Organism: an organism or community that the file does not name
5 reactions and 1 gene.

1. ATP:thiamine diphosphotransferase, EC 2.7.6.2
   Adenosine 5-triphosphate + Thiamine + 0.447002 prot_standard → Adenosine 5-monophosphate + ThPP, Thiamine pyrophosphate + H+, proton  (chloroplast)
   Note: Evidence and GPR from Uniprot or BRENDA

2. 2-methyl-4-amino-5-hydroxymethylpyrimidine-diphosphate:4-methyl-5-(2-phosphoethyl)-thiazole 2-methyl-4-aminopyridine-5-methenyltransferase, EC 2.5.1.3
   H+, proton + 4-Methyl-5-(2-phosphooxyethyl)thiazole + 4-Amino-5-hydroxymethyl-2-methylpyrimidine diphosphate + 3.98039 prot_Q5M731 → Diphosphate, Pyrophosphate + Thiamin monophosphate  (chloroplast)
   Genes: At1g22940
   Note: Imported from aragem model, gpr from Uniprot

3. 2-methyl-4-amino-5-hydroxymethylpyrimidine-diphosphate:2-(2-carboxy-4-methylthiazol-5-yl)ethyl phosphate 2-methyl-4-aminopyrimidine-5-methenyltransferase (reversible), EC 2.5.1.3
   Diphosphate, Pyrophosphate + H+, proton + Thiamin monophosphate + CO2, carbon dioxide + 3.98039 prot_Q5M731 → 4-Amino-5-hydroxymethyl-2-methylpyrimidine diphosphate + 2-(2-Carboxy-4-methylthiazol-5-yl)ethyl phosphate  (chloroplast)
   Genes: At1g22940

4. 2-methyl-4-amino-5-hydroxymethylpyrimidine-diphosphate:2-(2-carboxy-4-methylthiazol-5-yl)ethyl phosphate 2-methyl-4-aminopyrimidine-5-methenyltransferase, EC 2.5.1.3
   4-Amino-5-hydroxymethyl-2-methylpyrimidine diphosphate + 2-(2-Carboxy-4-methylthiazol-5-yl)ethyl phosphate + 3.98039 prot_Q5M731 → Diphosphate, Pyrophosphate + H+, proton + Thiamin monophosphate + CO2, carbon dioxide  (chloroplast)
   Genes: At1g22940

5. thiamin monophosphate phosphohydrolase, EC 3.1.3.1, 3.1.3.100, 3.1.3.2
   H2O, water + Thiamin monophosphate + 0.447002 prot_standard → Orthophosphate + Thiamine  (chloroplast)
   Note: Imported from aragem model, gpr from Uniprot